Citric Acid Cycle in an organism or community that the file does not name
Subsystem of Y_pseudotuberculosis (behzadk/ParaGEM), a genome-scale metabolic model of an organism or community that the file does not name. It holds 11 reactions and 16 genes.
The model file names no subsystems; reactions are grouped by the subsystem or pathway that their identifiers have in BiGG, VMH, KEGG or MetaCyc, so a group may be only a fragment of its pathway.

1. Fumarate reductase (FRD2)
   Fumarate + Menaquinol 8 => Menaquinone 8 + Succinate  (cytosol)
   Genes: AJJ58034_1 and AJJ60226_1 and AJJ60892_1 and AJJ60992_1

2. Succinyl-CoA synthetase (ADP-forming) (SUCOAS), EC 6.2.1.5
   ATP + CoA + Succinate <=> ADP + Phosphate + Succinyl-CoA  (cytosol)
   Genes: AJJ60148_1 and AJJ60244_1

3. Fumarate reductase (FRD3), EC 1.3.99.1
   2-Demethylmenaquinol 8 + Fumarate => 2-Demethylmenaquinone 8 + Succinate  (cytosol)
   Genes: AJJ58034_1 and AJJ60226_1 and AJJ60892_1 and AJJ60992_1

4. Fumarase (FUM), EC 4.2.1.2
   Fumarate + H2O <=> L-Malate  (cytosol)
   Genes: AJJ58391_1 or AJJ59846_1

5. Malate dehydrogenase (MDH), EC 1.1.1.37
   L-Malate + NAD+ <=> H+ + NADH + Oxaloacetate  (cytosol)
   Genes: AJJ58013_1

6. Citrate synthase (CS), EC 2.3.3.3
   Acetyl-CoA + H2O + Oxaloacetate => Citrate + CoA + H+  (cytosol)
   Genes: AJJ59205_1

7. Aconitase (ACONT), EC 4.2.1.3
   Citrate <=> Isocitrate  (cytosol)
   Genes: AJJ57846_1

8. Aconitase (half-reaction B, Isocitrate hydro-lyase) (ACONTb), EC 4.2.1.3
   Cis-Aconitate + H2O <=> Isocitrate  (cytosol)
   Genes: AJJ57846_1 or AJJ59194_1

9. Isocitrate dehydrogenase (NADP) (ICDHyr), EC 1.1.1.42
   Isocitrate + NADP+ <=> 2-Oxoglutarate + CO2 + NADPH  (cytosol)
   Genes: AJJ57789_1

10. 2-Oxogluterate dehydrogenase (AKGDH), EC 2.3.1.61
   2-Oxoglutarate + CoA + NAD+ => CO2 + NADH + Succinyl-CoA  (cytosol)
   Genes: AJJ57799_1 and AJJ58787_1 and AJJ60594_1

11. Aconitase (half-reaction A, Citrate hydro-lyase) (ACONTa), EC 4.2.1.3
   Citrate <=> Cis-Aconitate + H2O  (cytosol)
   Genes: AJJ57846_1 or AJJ59194_1

Genes: AJJ57846_1, AJJ59194_1, AJJ57799_1, AJJ58787_1, AJJ60594_1, AJJ59205_1, AJJ58034_1, AJJ60226_1, AJJ60892_1, AJJ60992_1, AJJ58391_1, AJJ59846_1, AJJ57789_1, AJJ58013_1, AJJ60148_1, AJJ60244_1